One subsystem of AGORA2 Enterococcus faecalis ATCC 29212, a genome-scale metabolic model of Enterococcus faecalis ATCC 29212, version 2.01: 173 reactions and 61 genes (part 2 of 2).

reaction | equation | compartment | EC | gene rule | PMID
isotetradecanoyl-Phosphatidylglycerophosphate phosphohydrolase | H2O + Phosphatidylglycerophosphate (12-methyltridecanoyl, iso-C14) => Phosphatidylglycerol (12-methyltridecanoyl, iso-C14) + phosphate | cytosol | 3.1.3.27 | WP_002355457.1 | -
isopentadecanoyl-glycerol-3-phosphate O-acyltransferase | Glycerol 3-phosphate + H+ + fa3coa,Iso-C15:0 CoA Isopentadecanoyl-CoA => 1-isopentadecanoyl-sn-glycerol 3-phosphate (13-methyl-tetradecanoyl, iso-C15) + CoA | cytosol | 2.3.1.15 | WP_002360243.1 or (BQ6123_RS11885 and BQ6123_RS02625) | -
isopentadecanoyl-1-acylglycerol-3-phosphate O-acyltransferase | 1-isopentadecanoyl-sn-glycerol 3-phosphate (13-methyl-tetradecanoyl, iso-C15) + fa3coa,Iso-C15:0 CoA Isopentadecanoyl-CoA => CoA + H+ + 1,2-diisopentadecanoyl-sn-glycerol 3-phosphate (13-methyl-tetradecanoyl, iso-C15) | cytosol | 2.3.1.51 | WP_075578666.1 or BQ6123_RS08280 | -
isopentadecanoyl-phosphatidate cytidylyltransferase | CTP + H+ + 1,2-diisopentadecanoyl-sn-glycerol 3-phosphate (13-methyl-tetradecanoyl, iso-C15) => CDP-1,2-diisopentadecanoylglycerol (13-methyl-tetradecanoyl, iso-C15) + Diphosphate | cytosol | 2.7.7.41 | WP_010713185.1 or BQ6123_RS09070 | -
isopentadecanoyl-CDPdiacylglycerolsn-glycerol-3-phosphate 3-phosphatidyltransferase | CDP-1,2-diisopentadecanoylglycerol (13-methyl-tetradecanoyl, iso-C15) + Glycerol 3-phosphate => CMP + H+ + Phosphatidylglycerophosphate (13-methyltetradecanoyl, iso-C15) | cytosol | 2.7.8.5 | BQ6123_RS11695 or WP_002365382.1 | -
isopentadecanoyl-Phosphatidylglycerophosphate phosphohydrolase | H2O + Phosphatidylglycerophosphate (13-methyltetradecanoyl, iso-C15) => Phosphatidylglycerol (13-methyltetradecanoyl, iso-C15) + phosphate | cytosol | 3.1.3.27 | WP_002355457.1 | -
isohexadecanoyl-glycerol-3-phosphate O-acyltransferase | Glycerol 3-phosphate + H+ + fa6coa,Iso-C16:0 CoA Isohexadecanoyl-CoA => 1-isohexadecanoyl-sn-glycerol 3-phosphate (14-methyl-pentadecanoyl, iso-C16) + CoA | cytosol | 2.3.1.15 | WP_002360243.1 or (BQ6123_RS02625 and BQ6123_RS11885) | -
isohexadecanoyl-1-acylglycerol-3-phosphate O-acyltransferase | 1-isohexadecanoyl-sn-glycerol 3-phosphate (14-methyl-pentadecanoyl, iso-C16) + fa6coa,Iso-C16:0 CoA Isohexadecanoyl-CoA => CoA + H+ + 1,2-diisohexadecanoyl-sn-glycerol 3-phosphate (14-methyl-pentadecanoyl, iso-C16) | cytosol | 2.3.1.51 | BQ6123_RS08280 or WP_075578666.1 | -
isohexadecanoyl-phosphatidate cytidylyltransferase | CTP + H+ + 1,2-diisohexadecanoyl-sn-glycerol 3-phosphate (14-methyl-pentadecanoyl, iso-C16) => CDP-1,2-diisohexadecanoylglycerol (14-methyl-pentadecanoyl, iso-C16) + Diphosphate | cytosol | 2.7.7.41 | WP_010713185.1 or BQ6123_RS09070 | -
isohexadecanoyl-CDPdiacylglycerolsn-glycerol-3-phosphate 3-phosphatidyltransferase | CDP-1,2-diisohexadecanoylglycerol (14-methyl-pentadecanoyl, iso-C16) + Glycerol 3-phosphate => CMP + H+ + Phosphatidylglycerophosphate (14-methylpentadecanoyl, iso-C16) | cytosol | 2.7.8.5 | BQ6123_RS11695 or WP_002365382.1 | -
isohexadecanoyl-Phosphatidylglycerophosphate phosphohydrolase | H2O + Phosphatidylglycerophosphate (14-methylpentadecanoyl, iso-C16) => Phosphatidylglycerol (14-methylpentadecanoyl, iso-C16) + phosphate | cytosol | 3.1.3.27 | WP_002355457.1 | -
isoheptadecanoyl-glycerol-3-phosphate O-acyltransferase | Glycerol 3-phosphate + fa11coa, Iso-C17:0 CoA Isoheptadecanoyl-CoA => 1-isoheptadecanoyl-sn-glycerol 3-phosphate (15-methyl-hexadecanoyl, iso-C17) + CoA | cytosol | 2.3.1.15 | WP_002360243.1 or (BQ6123_RS02625 and BQ6123_RS11885) | -
isoheptadecanoyl-1-acylglycerol-3-phosphate O-acyltransferase | 1-isoheptadecanoyl-sn-glycerol 3-phosphate (15-methyl-hexadecanoyl, iso-C17) + fa11coa, Iso-C17:0 CoA Isoheptadecanoyl-CoA => CoA + 1,2-diisoheptadecanoyl-sn-glycerol 3-phosphate (15-methyl-hexadecanoyl, iso-C17) | cytosol | 2.3.1.51 | BQ6123_RS08280 or WP_075578666.1 | -
isoheptadecanoyl-phosphatidate cytidylyltransferase | CTP + H+ + 1,2-diisoheptadecanoyl-sn-glycerol 3-phosphate (15-methyl-hexadecanoyl, iso-C17) => CDP-1,2-diisoheptadecanoylglycerol (15-methyl-hexadecanoyl, iso-C17) + Diphosphate | cytosol | 2.7.7.41 | WP_010713185.1 or BQ6123_RS09070 | -
isoheptadecanoyl-CDPdiacylglycerolsn-glycerol-3-phosphate 3-phosphatidyltransferase | CDP-1,2-diisoheptadecanoylglycerol (15-methyl-hexadecanoyl, iso-C17) + Glycerol 3-phosphate => CMP + H+ + Phosphatidylglycerophosphate (15-methyl-hexadecanoyl, iso-C17) | cytosol | 2.7.8.5 | BQ6123_RS11695 or WP_002365382.1 | -
isoheptadecanoyl-Phosphatidylglycerophosphate phosphohydrolase | H2O + Phosphatidylglycerophosphate (15-methyl-hexadecanoyl, iso-C17) => Phosphatidylglycerol (15-methyl-hexadecanoyl, iso-C17) + phosphate | cytosol | 3.1.3.27 | WP_002355457.1 | -
isoheptadecanoyl-CDPdiacylglycerol-serine O-phosphatidyltransferase | CDP-1,2-diisoheptadecanoylglycerol (15-methyl-hexadecanoyl, iso-C17) + L-serine => CMP + H+ + Phosphatidylserine (15-methyl-hexadecanoyl, iso-C17) | cytosol | 2.7.8.8 | - | -
isoheptadecanoyl-phosphatidylserine decarboxylase | H+ + Phosphatidylserine (15-methyl-hexadecanoyl, iso-C17) => CO2 + Phosphatidylethanolamine (15-methyl-hexadecanoyl, iso-C17) | cytosol | 4.1.1.65 | - | -
glycerol-3-phosphate cytidylyltransferase | CTP + Glycerol 3-phosphate + H+ => CDPglycerol + Diphosphate | cytosol | 2.7.7.39 | BQ6123_RS00640 or WP_002360556.1 | -
Glycerol-3-Phosphate Dehydrogenase (NAD) | Glycerol 3-phosphate + NAD+ <=> Dihydroxyacetone phosphate + H+ + NADH | cytosol | 1.1.1.94 | BQ6123_RS03145 or BQ6123_RS03145 | -
Alkaline Phosphatase | Dihydroxyacetone phosphate + H2O => glycerone + phosphate | cytosol | 3.1.3.1 | WP_002360109.1 or BQ6123_RS12640 or WP_075578764.1 | -
glycerol-3-phosphate dehydrogenase (NADP) | Glycerol 3-phosphate + NADP+ => Dihydroxyacetone phosphate + H+ + NADPH | cytosol | 1.1.1.94 | BQ6123_RS03145 or BQ6123_RS03145 | -
glycerol 3 phosphate oxidase | Glycerol 3-phosphate + O2 => Dihydroxyacetone phosphate + Hydrogen peroxide | cytosol | 1.1.3.21 | BQ6123_RS03820 or WP_010713293.1 | -
Glycerophosphodiester glycerophosphohydrolase | Glycerophosphodiester + H2O <=> Glycerol 3-phosphate + H+ + alcohol | cytosol | - | WP_075578554.1 | -
N-Acyl-L-amino-acid amidohydrolase | N-Acyl-L-amino acid + H2O <=> R total + H+ + L-2-Amino acid | cytosol | - | WP_002367472.1 | -
apolipoprotein N acyl transferase | Acetyl-CoA + H2O + 2,3,4,5-Tetrahydrodipicolinate <=> N Acetyl L 2 amino 6 oxopimelate + CoA | cytosol | 2.3.1.- | 1201292.3.1576.peg or 1201292.3.1577.peg | -
CTP:D-fructose-6-phosphate 1-phosphotransferase | CTP + D-Fructose 6-phosphate <=> CDP + D-Fructose 1,6-bisphosphate + H+ | cytosol | - | BQ6123_RS06355 | -
diacylglycerol kinase (n-C12:0) | 1,2-Diacyl-sn-glycerol (didodecanoyl, n-C12:0) + ATP => ADP + H+ + 1,2-didodecanoyl-sn-glycerol 3-phosphate | cytosol | 2.7.1.107 | WP_002362274.1 or WP_010713881.1 or WP_002356498.1 or BQ6123_RS09475 | -
diacylglycerol kinase (n-C14:0) | 1,2-Diacyl-sn-glycerol (ditetradecanoyl, n-C14:0) + ATP => ADP + H+ + 1,2-ditetradecanoyl-sn-glycerol 3-phosphate | cytosol | 2.7.1.107 | WP_010713881.1 or WP_002362274.1 or WP_002356498.1 or BQ6123_RS09475 | -
diacylglycerol kinase (n-C14:1) | 1,2-Diacyl-sn-glycerol (ditetradec-7-enoyl, n-C14:1) + ATP => ADP + H+ + 1,2-ditetradec-7-enoyl-sn-glycerol 3-phosphate | cytosol | 2.7.1.107 | WP_002362274.1 or WP_010713881.1 or BQ6123_RS09475 or WP_002356498.1 | -
diacylglycerol kinase (n-C16:0) | 1,2-Diacyl-sn-glycerol (dihexadecanoyl, n-C16:0) + ATP => ADP + H+ + 1,2-dihexadecanoyl-sn-glycerol 3-phosphate | cytosol | 2.7.1.107 | WP_002356498.1 or BQ6123_RS09475 or WP_010713881.1 or WP_002362274.1 | -
diacylglycerol kinase (n-C16:1) | 1,2-Diacyl-sn-glycerol (dihexadec-9-enoyl, n-C16:1) + ATP => ADP + H+ + 1,2-dihexadec-9-enoyl-sn-glycerol 3-phosphate | cytosol | 2.7.1.107 | WP_002356498.1 or BQ6123_RS09475 or WP_002362274.1 or WP_010713881.1 | -
diacylglycerol kinase (n-C18:0) | 1,2-Diacyl-sn-glycerol (dioctadecanoyl, n-C18:0) + ATP => ADP + H+ + 1,2-dioctadecanoyl-sn-glycerol 3-phosphate | cytosol | 2.7.1.107 | BQ6123_RS09475 or WP_002356498.1 or WP_002362274.1 or WP_010713881.1 | -
diacylglycerol kinase (n-C18:1) | 1,2-Diacyl-sn-glycerol (dioctadec-11-enoyl, n-C18:1) + ATP => ADP + H+ + 1,2-dioctadec-11-enoyl-sn-glycerol 3-phosphate | cytosol | 2.7.1.107 | BQ6123_RS09475 or WP_002356498.1 or WP_002362274.1 or WP_010713881.1 | -
Ethanolamine-Phosphate Cytidylyltransferase | (2-Aminoethyl)phosphonate + CTP + H+ => CMP-2-aminoethylphosphonate + Diphosphate | cytosol | 2.7.7.14 | BQ6123_RS13475 | -
Glycerol 1,2-cyclic phosphate 2-glycerophosphohydrolase | Glycerol 1,2-cyclic phosphate + H2O <=> DL-Glyceryl 1-phosphate | cytosol | - | WP_075578554.1 | -
Glycerophosphodiester Phosphodiesterase (Glycerophosphocholine) | sn-Glycero-3-phosphocholine + H2O => Choline + Glycerol 3-phosphate + H+ | cytosol | 3.1.4.2, 3.1.4.46 | (BQ6123_RS06175 or WP_010713262.1 or BQ6123_RS04710 or BQ6123_RS03710 or WP_002363211.1) or WP_075578554.1 | -
Choline dehydrogenase (NADP) | Choline + NADP+ <=> betaine aldehyde + H+ + NADPH | cytosol | - | BQ6123_RS05570 or BQ6123_RS03520 or WP_010707222.1 or BQ6123_RS02595 or WP_002401114.1 or WP_002361859.1 | -
Choline Kinase | ATP + Choline => ADP + choline phosphate(1-) + H+ | cytosol | 2.7.1.32 | BQ6123_RS05550 or WP_002355780.1 | -
anteisoheptadecanoyl-Diacylglycerol kinase | 1,2-Dianteisoheptadecanoyl-sn-glycerol + ATP => ADP + H+ + 1,2-dianteisoheptadecanoyl-sn-glycerol 3-phosphate (14-methyl-hexadecanoyl, anteiso-C17) | cytosol | 2.7.1.107 | WP_002362274.1 or WP_010713881.1 or WP_002356498.1 or BQ6123_RS09475 | -
anteisopentadecanoyl-Diacylglycerol kinase | 1,2-Dianteisopentadecanoyl-sn-glycerol + ATP => ADP + H+ + 1,2-dianteisopentadecanoyl-sn-glycerol 3-phosphate (12-methyl-tetradecanoyl, anteiso-C15) | cytosol | 2.7.1.107 | BQ6123_RS09475 or WP_002356498.1 or WP_010713881.1 or WP_002362274.1 | -
isoheptadecanoyl-Diacylglycerol kinase | 1,2-Diisoheptadecanoyl-sn-glycerol + ATP => ADP + H+ + 1,2-diisoheptadecanoyl-sn-glycerol 3-phosphate (15-methyl-hexadecanoyl, iso-C17) | cytosol | 2.7.1.107 | WP_010713881.1 or WP_002362274.1 or BQ6123_RS09475 or WP_002356498.1 | -
isohexadecanoyl-Diacylglycerol kinase | 1,2-Diisohexadecanoyl-sn-glycerol + ATP => ADP + H+ + 1,2-diisohexadecanoyl-sn-glycerol 3-phosphate (14-methyl-pentadecanoyl, iso-C16) | cytosol | 2.7.1.107 | WP_002362274.1 or WP_010713881.1 or WP_002356498.1 or BQ6123_RS09475 | -
isopentadecanoyl-Diacylglycerol kinase | 1,2-Diisopentadecanoyl-sn-glycerol + ATP => ADP + H+ + 1,2-diisopentadecanoyl-sn-glycerol 3-phosphate (13-methyl-tetradecanoyl, iso-C15) | cytosol | 2.7.1.107 | WP_010713881.1 or WP_002362274.1 or BQ6123_RS09475 or WP_002356498.1 | -
isotetradecanoyl-Diacylglycerol kinase | 1,2-Diisotetradecanoyl-sn-glycerol + ATP => ADP + H+ + 1,2-diisotetradecanoyl-sn-glycerol 3-phosphate (12-methyl-tridecanoyl, iso-C14) | cytosol | 2.7.1.107 | WP_002356498.1 or BQ6123_RS09475 or WP_002362274.1 or WP_010713881.1 | -
Lysolecithin 2,3-acylmutase | 2-Acyl-Sn-Glycero-3-Phosphocholine <=> lysophosphatidylcholine | cytosol | - | BQ6123_RS04670 or BQ6123_RS06670 or WP_002356936.1 or BQ6123_RS09410 | -
Lysophospholipase L1 (2-acylglycerophosphoethanolamine, n-C12:0) | 1-Acyl-sn-glycero-3-phosphoethanolamine (n-C12:0) + H2O => laurate + sn-Glycero-3-phosphoethanolamine + H+ | cytosol | 3.1.1.5 | BQ6123_RS10785 | -
Glycerophosphodiester phosphodiesterase (Glycerophosphoethanolamine) | sn-Glycero-3-phosphoethanolamine + H2O => Ethanolamine + Glycerol 3-phosphate + H+ | cytosol | 3.1.4.46 | (BQ6123_RS06175 or WP_010713262.1 or BQ6123_RS04710 or WP_002363211.1 or BQ6123_RS03710) or WP_075578554.1 | -
Lysophospholipase L1 (2-acylglycerophosphoethanolamine, n-C14:0) | 1-Acyl-sn-glycero-3-phosphoethanolamine (n-C14:0) + H2O => sn-Glycero-3-phosphoethanolamine + H+ + tetradecanoate (n-C14:0) | cytosol | 3.1.1.5 | BQ6123_RS10785 | -
Lysophospholipase L1 (2-acylglycerophosphoethanolamine, n-C14:1) | 1-Acyl-sn-glycero-3-phosphoethanolamine (n-C14:1) + H2O => sn-Glycero-3-phosphoethanolamine + H+ + tetradecenoate (n-C14:1) | cytosol | 3.1.1.5 | BQ6123_RS10785 | -
Lysophospholipase L1 (2-acylglycerophosphoethanolamine, n-C16:0) | 1-Acyl-sn-glycero-3-phosphoethanolamine (n-C16:0) + H2O => sn-Glycero-3-phosphoethanolamine + H+ + Hexadecanoate (n-C16:0) | cytosol | 3.1.1.5 | BQ6123_RS10785 | -
Lysophospholipase L1 (2-acylglycerophosphoethanolamine, n-C16:1) | 1-Acyl-sn-glycero-3-phosphoethanolamine (n-C16:1) + H2O => sn-Glycero-3-phosphoethanolamine + H+ + Hexadecenoate (n-C16:1) | cytosol | 3.1.1.5 | BQ6123_RS10785 | -
Lysophospholipase L1 (2-acylglycerophosphoethanolamine, n-C18:0) | 1-Acyl-sn-glycero-3-phosphoethanolamine (n-C18:0) + H2O => sn-Glycero-3-phosphoethanolamine + H+ + octadecanoate (n-C18:0) | cytosol | 3.1.1.5 | BQ6123_RS10785 | -
Lysophospholipase L1 (2-acylglycerophosphoethanolamine, n-C18:1) | 1-Acyl-sn-glycero-3-phosphoethanolamine (n-C18:1) + H2O => sn-Glycero-3-phosphoethanolamine + H+ + octadecenoate (n-C18:1) | cytosol | 3.1.1.5 | BQ6123_RS10785 | -
Lysophospholipase L1 (2-acylglycerophosphoglycerol, n-C12:0) | 1-Acyl-sn-glycero-3-phosphoglycerol (n-C12:0) + H2O => laurate + Glycerophosphoglycerol + H+ | cytosol | 3.1.1.5 | BQ6123_RS10785 | -
Glycerophosphodiester phosphodiesterase (Glycerophosphoglycerol) | Glycerophosphoglycerol + H2O => Glycerol 3-phosphate + Glycerol + H+ | cytosol | 3.1.4.46 | BQ6123_RS04710 or WP_002363211.1 or BQ6123_RS03710 or BQ6123_RS06175 or WP_010713262.1 | -
Lysophospholipase L1 (2-acylglycerophosphoglycerol, n-C14:0) | 1-Acyl-sn-glycero-3-phosphoglycerol (n-C14:0) + H2O => Glycerophosphoglycerol + H+ + tetradecanoate (n-C14:0) | cytosol | 3.1.1.5 | BQ6123_RS10785 | -
Lysophospholipase L1 (2-acylglycerophosphoglycerol, n-C14:1) | 1-Acyl-sn-glycero-3-phosphoglycerol (n-C14:1) + H2O => Glycerophosphoglycerol + H+ + tetradecenoate (n-C14:1) | cytosol | 3.1.1.5 | BQ6123_RS10785 | -
Lysophospholipase L1 (2-acylglycerophosphoglycerol, n-C16:0) | 1-Acyl-sn-glycero-3-phosphoglycerol (n-C16:0) + H2O => Glycerophosphoglycerol + H+ + Hexadecanoate (n-C16:0) | cytosol | 3.1.1.5 | BQ6123_RS10785 | -
Lysophospholipase L1 (2-acylglycerophosphoglycerol, n-C16:1) | 1-Acyl-sn-glycero-3-phosphoglycerol (n-C16:1) + H2O => Glycerophosphoglycerol + H+ + Hexadecenoate (n-C16:1) | cytosol | 3.1.1.5 | BQ6123_RS10785 | -
Lysophospholipase L1 (2-acylglycerophosphoglycerol, n-C18:0) | 1-Acyl-sn-glycero-3-phosphoglycerol (n-C18:0) + H2O => Glycerophosphoglycerol + H+ + octadecanoate (n-C18:0) | cytosol | 3.1.1.5 | BQ6123_RS10785 | -
Lysophospholipase L1 (2-acylglycerophosphoglycerol, n-C18:1) | 1-Acyl-sn-glycero-3-phosphoglycerol (n-C18:1) + H2O => Glycerophosphoglycerol + H+ + octadecenoate (n-C18:1) | cytosol | 3.1.1.5 | BQ6123_RS10785 | -
Lysophospholipase L2 (2-acylglycerophosphotidate, n-C12:0) | 2-dodecanoyl-sn-glycerol 3-phosphate + H2O => laurate + Glycerol 3-phosphate + 2 H+ | cytosol | 3.1.1.5 | BQ6123_RS10785 | -
Lysophospholipase L2 (2-acylglycerophosphotidate, n-C14:0) | 2-tetradecanoyl-sn-glycerol 3-phosphate + H2O => Glycerol 3-phosphate + 2 H+ + tetradecanoate (n-C14:0) | cytosol | 3.1.1.5 | BQ6123_RS10785 | -
Lysophospholipase L2 (2-acylglycerophosphotidate, n-C14:1) | 2-tetradec-7-enoyl-sn-glycerol 3-phosphate + H2O => Glycerol 3-phosphate + 2 H+ + tetradecenoate (n-C14:1) | cytosol | 3.1.1.5 | BQ6123_RS10785 | -
Lysophospholipase L2 (2-acylglycerophosphotidate, n-C16:0) | 2-hexadecanoyl-sn-glycerol 3-phosphate + H2O => Glycerol 3-phosphate + 2 H+ + Hexadecanoate (n-C16:0) | cytosol | 3.1.1.5 | BQ6123_RS10785 | -
Lysophospholipase L2 (2-acylglycerophosphotidate, n-C16:1) | 2-hexadec-9-enoyl-sn-glycerol 3-phosphate + H2O => Glycerol 3-phosphate + 2 H+ + Hexadecenoate (n-C16:1) | cytosol | 3.1.1.5 | BQ6123_RS10785 | -
Lysophospholipase L2 (2-acylglycerophosphotidate, n-C18:0) | 2-octadecanoyl-sn-glycerol 3-phosphate + H2O => Glycerol 3-phosphate + 2 H+ + octadecanoate (n-C18:0) | cytosol | 3.1.1.5 | BQ6123_RS10785 | -
Lysophospholipase L2 (2-acylglycerophosphotidate, n-C18:1) | 2-octadec-11-enoyl-sn-glycerol 3-phosphate + H2O => Glycerol 3-phosphate + 2 H+ + octadecenoate (n-C18:1) | cytosol | 3.1.1.5 | BQ6123_RS10785 | -
Lysophospholipase L2 (2-acylglycerophosphoethanolamine, n-C12:0) | 2-Acyl-sn-glycero-3-phosphoethanolamine (n-C12:0) + H2O => laurate + sn-Glycero-3-phosphoethanolamine + H+ | cytosol | 3.1.1.5 | BQ6123_RS10785 | -
Lysophospholipase L2 (2-acylglycerophosphoethanolamine, n-C14:0) | 2-Acyl-sn-glycero-3-phosphoethanolamine (n-C14:0) + H2O => sn-Glycero-3-phosphoethanolamine + H+ + tetradecanoate (n-C14:0) | cytosol | 3.1.1.5 | BQ6123_RS10785 | -
Lysophospholipase L2 (2-acylglycerophosphoethanolamine, n-C14:1) | 2-Acyl-sn-glycero-3-phosphoethanolamine (n-C14:1) + H2O => sn-Glycero-3-phosphoethanolamine + H+ + tetradecenoate (n-C14:1) | cytosol | 3.1.1.5 | BQ6123_RS10785 | -
Lysophospholipase L2 (2-acylglycerophosphoethanolamine, n-C16:0) | 2-Acyl-sn-glycero-3-phosphoethanolamine (n-C16:0) + H2O => sn-Glycero-3-phosphoethanolamine + H+ + Hexadecanoate (n-C16:0) | cytosol | 3.1.1.5 | BQ6123_RS10785 | -
Lysophospholipase L2 (2-acylglycerophosphoethanolamine, n-C16:1) | 2-Acyl-sn-glycero-3-phosphoethanolamine (n-C16:1) + H2O => sn-Glycero-3-phosphoethanolamine + H+ + Hexadecenoate (n-C16:1) | cytosol | 3.1.1.5 | BQ6123_RS10785 | -
Lysophospholipase L2 (2-acylglycerophosphoethanolamine, n-C18:0) | 2-Acyl-sn-glycero-3-phosphoethanolamine (n-C18:0) + H2O => sn-Glycero-3-phosphoethanolamine + H+ + octadecanoate (n-C18:0) | cytosol | 3.1.1.5 | BQ6123_RS10785 | -
Lysophospholipase L2 (2-acylglycerophosphoethanolamine, n-C18:1) | 2-Acyl-sn-glycero-3-phosphoethanolamine (n-C18:1) + H2O => sn-Glycero-3-phosphoethanolamine + H+ + octadecenoate (n-C18:1) | cytosol | 3.1.1.5 | BQ6123_RS10785 | -
Lysophospholipase L2 (2-acylglycerophosphoglycerol, n-C12:0) | 2-Acyl-sn-glycero-3-phosphoglycerol (n-C12:0) + H2O => laurate + Glycerophosphoglycerol + H+ | cytosol | 3.1.1.5 | BQ6123_RS10785 | -
Lysophospholipase L2 (2-acylglycerophosphoglycerol, n-C14:0) | 2-Acyl-sn-glycero-3-phosphoglycerol (n-C14:0) + H2O => Glycerophosphoglycerol + H+ + tetradecanoate (n-C14:0) | cytosol | 3.1.1.5 | BQ6123_RS10785 | -
Lysophospholipase L2 (2-acylglycerophosphoglycerol, n-C14:1) | 2-Acyl-sn-glycero-3-phosphoglycerol (n-C14:1) + H2O => Glycerophosphoglycerol + H+ + tetradecenoate (n-C14:1) | cytosol | 3.1.1.5 | BQ6123_RS10785 | -
Lysophospholipase L2 (2-acylglycerophosphoglycerol, n-C16:0) | 2-Acyl-sn-glycero-3-phosphoglycerol (n-C16:0) + H2O => Glycerophosphoglycerol + H+ + Hexadecanoate (n-C16:0) | cytosol | 3.1.1.5 | BQ6123_RS10785 | -
Lysophospholipase L2 (2-acylglycerophosphoglycerol, n-C16:1) | 2-Acyl-sn-glycero-3-phosphoglycerol (n-C16:1) + H2O => Glycerophosphoglycerol + H+ + Hexadecenoate (n-C16:1) | cytosol | 3.1.1.5 | BQ6123_RS10785 | -
Lysophospholipase L2 (2-acylglycerophosphoglycerol, n-C18:0) | 2-Acyl-sn-glycero-3-phosphoglycerol (n-C18:0) + H2O => Glycerophosphoglycerol + H+ + octadecanoate (n-C18:0) | cytosol | 3.1.1.5 | BQ6123_RS10785 | -
Lysophospholipase L2 (2-acylglycerophosphoglycerol, n-C18:1) | 2-Acyl-sn-glycero-3-phosphoglycerol (n-C18:1) + H2O => Glycerophosphoglycerol + H+ + octadecenoate (n-C18:1) | cytosol | 3.1.1.5 | BQ6123_RS10785 | -
CTP:N-methylethanolamine-phosphate cytidylyltransferase | N-methylethanolaminium phosphate(1-) + CTP + H+ <=> CDP-N-methylethanolamine + Diphosphate | cytosol | - | WP_002378508.1 or BQ6123_RS04750 | -
Serine-phosphoethanolamine ethanolaminephosphohydrolase | H2O + Serine phosphoethanolamine <=> O-phosphonatoethanaminium(1-) + H+ + L-serine | cytosol | - | BQ6123_RS02440 | -
Phosphoethanolamine Cytidyltransferase | CTP + O-phosphonatoethanaminium(1-) + H+ => CDP-ethanolamine(1-) + Diphosphate | cytosol | 2.7.7.14 | BQ6123_RS13475 | -
Alkyl Acylglycerol Phosphoethanolamine Transferase | 1-alkyl 2-acylglycerol + CDP-ethanolamine(1-) + H+ => 1-alkyl 2-acylglycerol 3-phosphoethanolamine + CMP + H2O | cytosol | - | WP_002355894.1 or BQ6123_RS05095 | -

Subsystem: Glycerophospholipid metabolism